EMBL GEMs Cloacibacillus evryensis DSM 19522: Cysteine Metabolism
Organism: Cloacibacillus evryensis DSM 19522
11 reactions and 9 genes.
The model file names no subsystems; reactions are grouped by the subsystem or pathway that their identifiers have in BiGG, VMH, KEGG or MetaCyc, so a group may be only a fragment of its pathway.

1. Alanyl aminopeptidase (cys-gly) (AMPTASECG), EC 3.4.13.18
   Cys-Gly + H2O → L-Cysteine + Glycine  (cytosol)
   Genes: nifS [WP_008710780_1] or CLOEV_RS03635 [WP_034441974_1] or pepD [WP_051484769_1]

2. Cysteine synthase  Thiosulfate (AHSERL4), EC 2.5.1.47, 2.5.1.49, 4.2.99.8
   O-Acetyl-L-serine + Reduced thioredoxin + Thiosulfate ⇌ Acetate + L-Cysteine + H+ + Sulfite + Oxidized thioredoxin  (cytosol)
   Genes: cysK [WP_008711473_1]

3. Cysteine desulfurase (CYSDSF)
   L-Cysteine → L-Alanine + Sulfur  (cytosol)
   Genes: nifS [WP_008710780_1]

4. Cysteine transaminase (CYSTA), EC 2.6.1.3
   2-Oxoglutarate + L-Cysteine ⇌ L-Glutamate + Mercaptopyruvate  (cytosol)

5. 3',5'-bisphosphate nucleotidase (BPNT), EC 3.1.3.7
   H2O + Adenosine 3',5'-bisphosphate → AMP + Phosphate  (cytosol)
   Genes: surE [WP_008712698_1]

6. Sulfate adenyltransferase (SADT2), EC 2.7.7.4
   ATP + GTP + H2O + Sulfate → Adenosine 5'-phosphosulfate + GDP + Phosphate + Diphosphate  (cytosol)
   Genes: tuf [WP_008708477_1]

7. Adenylyl-sulfate kinase (ADSK), EC 2.7.1.25
   Adenosine 5'-phosphosulfate + ATP → ADP + H+ + 3'-Phosphoadenylyl sulfate  (cytosol)
   Genes: minD [WP_008712423_1]

8. Serine O-acetyltransferase (SERAT), EC 2.3.1.30
   Acetyl-CoA + L-Serine ⇌ O-Acetyl-L-serine + CoA  (cytosol)
   Genes: epsC [WP_034444808_1]

9. Cysteine synthase (CYSS), EC 2.5.1.65
   O-Acetyl-L-serine + Hydrogen sulfide → Acetate + L-Cysteine + H+  (cytosol)
   Genes: cysK [WP_008711473_1] or CLOEV_RS15170 [WP_034444822_1]

10. Cysteine synthase (CYSS_2), EC 2.5.1.47, 2.5.1.65
   O-Acetyl-L-serine + Hydrogen sulfide → Acetate + L-Cysteine  (cytosol)
   Genes: cysK [WP_008711473_1]

11. O-acetyl-L-serine sulfhydrylase (SLCYSS), EC 2.5.1.47
   O-Acetyl-L-serine + Thiosulfate → Acetate + S-Sulfo-L-cysteine  (cytosol)
   Genes: cysK [WP_008711473_1]

Genes: minD, cysK, nifS, CLOEV_RS03635, pepD, surE, CLOEV_RS15170, tuf, epsC